One subsystem of 1496.2021.PATRIC.KEGGprot.bhi (csbl/cdifficile_diet_interactions), a genome-scale metabolic model of an organism or community that the file does not name: 8 reactions and 13 genes.
The model file names no subsystems; reactions are grouped by the subsystem or pathway that their identifiers have in BiGG, VMH, KEGG or MetaCyc, so a group may be only a fragment of its pathway.
The model names genes by KEGG entries, such as ial:IALB_0134. These are probably homologs, not this organism's own genes.

reaction | equation | compartment | EC | gene rule | PMID
ATP:5-fluorouridine 5'-phosphotransferase | 5-Fluorouridine + ATP ⇌ 5-Fluorouridine monophosphate + ADP + H+ | cytosol | 2.7.1.48 | ial:IALB_0134 or cdf:CD630_05570 | -
5,6-dihydro-5-fluorouracil amidohydrolase | 5-Fluorodihydrouracil + H2O ⇌ 2-Fluoro-3-ureidopropionic acid + H+ | cytosol | 3.5.2.2 | cdf:CD630_20830 or cdf:CD630_31780 | -
6-Methylthiopurine 5'-Monophosphate Ribonucleotide:Diphosphate Phospho-D-Ribosyltransferase | 6-Methylmercaptopurine + PRPP ⇌ 6-Methylthioinosine-5'-monophosphate + PPi + H+ | cytosol | 2.4.2.8 | cdf:CD630_32310 or cdf:CD630_26910 | -
6-Thioinosine 5'-Monophosphate:Diphosphate Phospho-D-Ribosyltransferase | Mercaptopurine + PRPP ⇌ 6-Thioinosine 5'-monophosphate + PPi + H+ | cytosol | 2.4.2.8 | cdf:CD630_32310 or cdf:CD630_26910 | -
6-thioinosine 5'-monophosphate:NAD+ oxidoreductase | 6-Thioinosine 5'-monophosphate + H2O + NAD ⇌ 6-Thioxanthine 5'-monophosphate + NADH + H+ | cytosol | 1.1.1.205 | mka:MK1600 or nir:NSED_00660 or mru:mru_1208 or mfs:MFS40622_0148 or cdf:CD630_23350 | -
6-Thioxanthine 5'-Monophosphate:L-Glutamine Amido-Ligase (Amp-Forming) | H2O + ATP + L-Glutamine + 6-Thioxanthine 5'-monophosphate ⇌ 6-Thioguanosine monophosphate + PPi + AMP + L-Glutamate + 3 H+ | cytosol | 6.3.5.2 | cdf:CD630_01980 | -
6-Thioguanosine Monophosphate:Diphosphate Phospho-D-Ribosyltransferase | Thioguanine + PRPP ⇌ PPi + H+ + 6-Thioguanosine monophosphate | cytosol | 2.4.2.8 | cdf:CD630_32310 or cdf:CD630_26910 | -
5'-deoxy-5-fluorocytidine aminohydrolase | 5'-Deoxy-5-fluorocytidine + H2O + H+ ⇌ Doxifluridine + NH3 | cytosol | 3.5.4.5 | cdf:CD630_24380 | -

Subsystem: Drug metabolism - other enzymes